Cardiolipin Biosynthesis CL(22:5(7Z,10Z,13Z,16Z,19Z)/22:5(7Z,10Z,13Z,16Z,19Z)/16:0/14:0) (SMP0342188)

Organism: Mus musculus
Category: Metabolite Pathway / Metabolic

Description
Cardiolipin (CL) is an important component of the inner mitochondrial membrane where it constitutes about 20% of the total lipid composition. It is essential for the optimal function of numerous enzymes that are involved in mitochondrial energy metabolism (Wikipedia). Cardiolipin biosynthesis occurs mainly in the mitochondria, but there also exists an alternative synthesis route for CDP-diacylglycerol that takes place in the endoplasmic reticulum. This second route may supplement this pathway. All membrane-localized enzymes are coloured dark green in the image. First, dihydroxyacetone phosphate (or glycerone phosphate) from glycolysis is used by the cytosolic enzyme glycerol-3-phosphate dehydrogenase [NAD(+)] to synthesize sn-glycerol 3-phosphate. Second, the mitochondrial outer membrane enzyme glycerol-3-phosphate acyltransferase esterifies an acyl-group to the sn-1 position of sn-glycerol 3-phosphate to form 1-acyl-sn-glycerol 3-phosphate (lysophosphatidic acid or LPA). Third, the enzyme 1-acyl-sn-glycerol-3-phosphate acyltransferase converts LPA into phosphatidic acid (PA or 1,2-diacyl-sn-glycerol 3-phosphate) by esterifying an acyl-group to the sn-2 position of the glycerol backbone. PA is then transferred to the inner mitochondrial membrane to continue cardiolipin synthesis. Fourth, magnesium-dependent phosphatidate cytidylyltransferase catalyzes the conversion of PA into CDP-diacylglycerol. Fifth, CDP-diacylglycerol--glycerol-3-phosphate 3-phosphatidyltransferase synthesizes phosphatidylglycerophosphate (PGP). Sixth, phosphatidylglycerophosphatase and protein-tyrosine phosphatase dephosphorylates PGP to form phosphatidylglycerol (PG). Last, cardiolipin synthase catalyzes the synthesis of cardiolipin by transferring a phosphatidyl group from a second CDP-diacylglycerol to PG. It requires a divalent metal cation cofactor.

Reactions among these elements
1. Dihydroxyacetone phosphate + NADH => Glycerol 3-phosphate + NAD; catalyst: Glycerol-3-phosphate dehydrogenase [NAD(+)], cytoplasmic (Gpd1)
2. Clupanodonoyl-CoA + Glycerol 3-phosphate => Coenzyme A + LysoPA(22:5(7Z,10Z,13Z,16Z,19Z)/0:0); catalyst: Glycerol-3-phosphate acyltransferase (Gpam)
3. LysoPA(22:5(7Z,10Z,13Z,16Z,19Z)/0:0) + Clupanodonoyl-CoA => PA(22:5(7Z,10Z,13Z,16Z,19Z)/22:5(7Z,10Z,13Z,16Z,19Z)) + Coenzyme A; catalyst: 1-Acyl-sn-glycerol-3-phosphate acyltransferase epsilon (Agpat5)
4. Cytidine triphosphate + PA(22:5(7Z,10Z,13Z,16Z,19Z)/22:5(7Z,10Z,13Z,16Z,19Z)) => Pyrophosphate + CDP-DG(22:5(7Z,10Z,13Z,16Z,19Z)/22:5(7Z,10Z,13Z,16Z,19Z)); catalyst: Phosphatidate cytidylyltransferase 2 (Cds2)
5. CDP-DG(22:5(7Z,10Z,13Z,16Z,19Z)/22:5(7Z,10Z,13Z,16Z,19Z)) + Glycerol 3-phosphate => PGP(22:5(7Z,10Z,13Z,16Z,19Z)/22:5(7Z,10Z,13Z,16Z,19Z)) + Cytidine monophosphate; catalyst: CDP-diacylglycerol--glycerol-3-phosphate 3-phosphatidyltransferase, mitochondrial (Pgs1)

Proteins
Glycerol-3-phosphate dehydrogenase [NAD(+)], cytoplasmic (Gpd1, P13707); Glycerol-3-phosphate dehydrogenase [NAD(+)], cytoplasmic (Gpd1, Q5DTS5); 1-Acyl-sn-glycerol-3-phosphate acyltransferase epsilon (Agpat5, Q9D1E8); 1-acyl-sn-glycerol-3-phosphate acyltransferase epsilon (Agpat5, Q8CGN6); Phosphatidate cytidylyltransferase 2 (Cds2, Q99L43); Phosphatidate cytidylyltransferase 2 (Cds2, Q6NSU1); CDP-diacylglycerol--glycerol-3-phosphate 3-phosphatidyltransferase, mitochondrial (Pgs1, Q8BHF7); CDP-diacylglycerol--glycerol-3-phosphate 3-phosphatidyltransferase, mitochondrial (Pgs1, Q8R4R7); Phosphatidylglycerophosphatase and protein-tyrosine phosphatase 1 (Ptpmt1, Q66GT5); Phosphatidylglycerophosphatase and protein-tyrosine phosphatase 1 (Ptpmt1, Q9D622); Glycerol-3-phosphate acyltransferase; Cardiolipin synthase

Genes in the diagram
Gpam, Crls1

Metabolites
CDP-DG(16:0/14:0); CDP-DG(22:5(7Z,10Z,13Z,16Z,19Z)/22:5(7Z,10Z,13Z,16Z,19Z)); Clupanodonoyl-CoA; Coenzyme A; Cytidine monophosphate; Cytidine triphosphate; Dihydroxyacetone phosphate; Glycerol 3-phosphate; Hydrogen Ion; LysoPA(22:5(7Z,10Z,13Z,16Z,19Z)/0:0); NAD; NADH; PA(22:5(7Z,10Z,13Z,16Z,19Z)/22:5(7Z,10Z,13Z,16Z,19Z)); PG(16:0/16:0); PGP(22:5(7Z,10Z,13Z,16Z,19Z)/22:5(7Z,10Z,13Z,16Z,19Z)); Phosphate; Pyrophosphate; Water

References
PMID 3027100, PMID 3755721, PMID 3015943, PMID 1721057, PMID 16682971, PMID 16141072